BiGGr 562_58215: Transport, Outer Membrane
Organism: Escherichia coli (genome 562.58215)
39 reactions and 21 genes.
The model file names no subsystems; reactions are grouped by the subsystem or pathway that their identifiers have in BiGG, VMH, KEGG or MetaCyc, so a group may be only a fragment of its pathway.

- guanine [extracellular space] ⇌ guanine [periplasm]. Guanine transport via diffusion (extracellular to periplasm), encoded by MILNIBAC_01754.
- inosine [extracellular space] ⇌ inosine [periplasm]. inosine transport via diffusion (extracellular to periplasm), encoded by MILNIBAC_01754.
- maltose [extracellular space] → maltose [periplasm]. maltoseMaltotriose transport via diffusion (extracellular to periplasm) irreversible, encoded by MILNIBAC_02473.
- 2'-deoxyuridine [extracellular space] ⇌ 2'-deoxyuridine [periplasm]. deoxyuridine transport via diffusion (extracellular to periplasm), encoded by MILNIBAC_01754.
- aerobactinate(3-) [periplasm] + hydron [periplasm] → aerobactinate(3-) [extracellular space] + hydron [cytosol]. aerobactin secretion (to extracellular), no gene assigned.
- uridine [extracellular space] ⇌ uridine [periplasm]. uridine transport via diffusion (extracellular to periplasm), encoded by MILNIBAC_01754.
- ferroheme b(2-) [periplasm] → ferroheme b(2-) [extracellular space]. protoheme transport irreversible out via diffusion (periplasm to extracellular), no gene assigned.
- dodecanoate [extracellular space] → dodecanoate [periplasm]. Fatty acid (dodecanoate) transport via facilitated irreversible diffusion (extracellular to periplasm), encoded by MILNIBAC_04171.
- tetradecanoate [extracellular space] → tetradecanoate [periplasm]. Tetradecanoate transport via facilitated irreversible diffusion (extracellular to periplasm), encoded by MILNIBAC_04171.
- hexadecanoate [extracellular space] → hexadecanoate [periplasm]. Hexadecanoate transport via facilitated irreversible diffusion (extracellular to periplasm), encoded by MILNIBAC_04171.
- octadecanoate [extracellular space] → octadecanoate [periplasm]. Octadecanoate transport via facilitated irreversible diffusion (extracellular to periplasm), encoded by MILNIBAC_04171.
- oleate [extracellular space] → oleate [periplasm]. Octadecenoate (n-C18:1) transport via facilitated irreversible diffusion (extracellular to periplasm), encoded by MILNIBAC_04171.
- adenosine [extracellular space] ⇌ adenosine [periplasm]. adenosine transport via diffusion (extracellular to periplasm), encoded by MILNIBAC_01754.
- 2'-deoxyadenosine [extracellular space] ⇌ 2'-deoxyadenosine [periplasm]. deoxyadenosine transport via diffusion (extracellular to periplasm), encoded by MILNIBAC_01754.
- 2'-deoxycytidine [extracellular space] ⇌ 2'-deoxycytidine [periplasm]. deoxycytidine transport via diffusion (extracellular to periplasm), encoded by MILNIBAC_01754.
- N-acetyl-beta-neuraminate [extracellular space] ⇌ N-acetyl-beta-neuraminate [periplasm]. N-acetylneuraminate transport via diffusion (extracellular to periplasm), encoded by MILNIBAC_02229 or MILNIBAC_01260 or MILNIBAC_04286.
- copper(1+) [cytosol] + hydron [extracellular space] → copper(1+) [extracellular space] + hydron [cytosol]. copper transport out via proton antiport, encoded by MILNIBAC_01617 and MILNIBAC_01615 and MILNIBAC_01616 and MILNIBAC_01614.
- myristoleate [extracellular space] → myristoleate [periplasm]. Tetradecenoate transport via facilitated irreversible diffusion (extracellular to periplasm), encoded by MILNIBAC_04171.
- palmitoleate [extracellular space] → palmitoleate [periplasm]. Hexadecenoate transport via facilitated irreversible diffusion (extracellular to periplasm), encoded by MILNIBAC_04171.
- myo-inositol hexakisphosphate(12-) [extracellular space] → myo-inositol hexakisphosphate(12-) [periplasm]. myo-inositol phosphate transport via diffusion (extracellular to periplasm), no gene assigned.
- chloramphenicol [periplasm] + hydron [periplasm] → chloramphenicol [extracellular space] + hydron [cytosol]. Chloramphenicol transport via TolC system, encoded by (MILNIBAC_01700 and MILNIBAC_03495 and MILNIBAC_04070) or (MILNIBAC_01700 and MILNIBAC_03495 and MILNIBAC_01701).
- hydron [periplasm] + minocycline zwitterion [periplasm] → hydron [cytosol] + minocycline zwitterion [extracellular space]. Minocycline transport via TolC system, encoded by (MILNIBAC_01700 and MILNIBAC_03495 and MILNIBAC_04070) or (MILNIBAC_01700 and MILNIBAC_03495 and MILNIBAC_01701).
- doxorubicin [periplasm] + hydron [periplasm] → doxorubicin [extracellular space] + hydron [cytosol]. Doxorubicin transport via TolC system, encoded by (MILNIBAC_01700 and MILNIBAC_03495 and MILNIBAC_01701) or (MILNIBAC_01700 and MILNIBAC_03495 and MILNIBAC_04070).
- hydron [periplasm] + tetracycline zwitterion [periplasm] → hydron [cytosol] + tetracycline zwitterion [extracellular space]. Tetracycline transport via TolC system, encoded by (MILNIBAC_01700 and MILNIBAC_03495 and MILNIBAC_04070) or (MILNIBAC_01700 and MILNIBAC_03495 and MILNIBAC_01701).
- methane [extracellular space] ⇌ methane [periplasm]. Methane Transport(extracellular via diffusion), no gene assigned.
- 2-deoxy-D-glucopyranose [extracellular space] ⇌ 2-deoxy-D-glucopyranose [periplasm]. 2-Deoxy-D-glucose transport via diffusion (extracellular), encoded by MILNIBAC_00738 or MILNIBAC_01877 or MILNIBAC_04286 or MILNIBAC_01260.
- cob(I)alamin(1-) [extracellular space] + hydron [periplasm] → cob(I)alamin(1-) [periplasm] + hydron [cytosol]. Cob(1)alamin transport via ton system (extermal), encoded by MILNIBAC_00900 and MILNIBAC_03520 and MILNIBAC_03519 and MILNIBAC_02548.
- cobinamide [extracellular space] + hydron [periplasm] → cobinamide [periplasm] + hydron [cytosol]. Cobinamide transport via ton system (extermal), encoded by MILNIBAC_00900 and MILNIBAC_03520 and MILNIBAC_03519 and MILNIBAC_02548.
- (2R,4S)-2-methyltetrahydrofuran-2,3,3,4-tetrol [extracellular space] ⇌ (2R,4S)-2-methyltetrahydrofuran-2,3,3,4-tetrol [periplasm]. Ai2 transport, outer membrane, encoded by MILNIBAC_04286 or MILNIBAC_01260 or MILNIBAC_01877 or MILNIBAC_00738.
- caesium(1+) [extracellular space] ⇌ caesium(1+) [periplasm]. cesium transport via diffusion, encoded by MILNIBAC_01260 or MILNIBAC_04286 or MILNIBAC_01877 or MILNIBAC_00738.
- cobamamide [extracellular space] + hydron [periplasm] → cobamamide [periplasm] + hydron [cytosol]. Adenosylcobalimin transport via ton system (extermal), encoded by MILNIBAC_00900 and MILNIBAC_03520 and MILNIBAC_03519 and MILNIBAC_02548.
- methylphosphonate(1-) [extracellular space] ⇌ methylphosphonate(1-) [periplasm]. methylphosphonic acid transport via diffusion (extracellular to periplasm), encoded by MILNIBAC_01260 or MILNIBAC_01877 or MILNIBAC_04286 or MILNIBAC_00738.
- N-(4-aminobenzoyl)-L-glutamate [extracellular space] ⇌ N-(4-aminobenzoyl)-L-glutamate [periplasm]. p-aminobenzoyl glutamate transport via diffusion (extracellular to periplasm), encoded by MILNIBAC_01877 or MILNIBAC_00738 or MILNIBAC_04286 or MILNIBAC_01260.
- 3-sulfopropanediol(1-) [extracellular space] ⇌ 3-sulfopropanediol(1-) [periplasm]. 2,3-dihydroxypropane 1-sulfonate transport via diffusion, encoded by GAP.
- 6-sulfo-alpha-D-quinovose(1-) [extracellular space] ⇌ 6-sulfo-alpha-D-quinovose(1-) [periplasm]. sulphoquinovose transport via diffusion, encoded by GAP.
- hydron [periplasm] + novobiocin [periplasm] → hydron [cytosol] + novobiocin [extracellular space]. Novobiocin transport via TolC system, encoded by (MILNIBAC_01700 and MILNIBAC_03495 and MILNIBAC_04070) or (MILNIBAC_01700 and MILNIBAC_03495 and MILNIBAC_01701).
- novobiocin [extracellular space] ⇌ novobiocin [periplasm]. Novobiocin transport via diffusion (extracellular to periplasm), spontaneous (no gene).
- hydron [periplasm] + rifampicin [periplasm] → hydron [cytosol] + rifampicin [extracellular space]. Rifampin transport via TolC system, encoded by (MILNIBAC_01700 and MILNIBAC_03495 and MILNIBAC_01701) or (MILNIBAC_01700 and MILNIBAC_03495 and MILNIBAC_04070).
- rifampicin [extracellular space] ⇌ rifampicin [periplasm]. Rifampin transport via diffusion (extracellular to periplasm), spontaneous (no gene).

Genes: MILNIBAC_01754, MILNIBAC_02473, MILNIBAC_04171, MILNIBAC_02229, MILNIBAC_01260, MILNIBAC_04286, MILNIBAC_01617, MILNIBAC_01615, MILNIBAC_01616, MILNIBAC_01614, MILNIBAC_01700, MILNIBAC_03495, MILNIBAC_04070, MILNIBAC_01701, MILNIBAC_00738, MILNIBAC_01877, MILNIBAC_00900, MILNIBAC_03520, MILNIBAC_03519, MILNIBAC_02548, GAP